Lysine biosynthesis in Leadbettera azotonutricia ZAS-9
Subsystem of KBase model GCF_000214355.1, a genome-scale metabolic model of Leadbettera azotonutricia ZAS-9. It holds 6 reactions and 2 genes.
The model file names no subsystems; reactions are grouped by the subsystem or pathway that their identifiers have in BiGG, VMH, KEGG or MetaCyc, so a group may be only a fragment of its pathway.

- L-2-Amino-6-oxopimelate → H2O + H+ + tetrahydrodipicolinate in the cytosol. rxn03012 (EC 3.5.99.-), no gene assigned. KEGG R04336.
- H+ + meso-2,6-Diaminopimelate → CO2 + L-Lysine in the cytosol. meso-2,6-diaminoheptanedioate carboxy-lyase (L-lysine-forming) (EC 4.1.1.20), encoded by TREAZ_RS04820. KEGG R00451.
- 2-Oxoglutarate + LL-2,6-Diaminopimelate → H2O + L-Glutamate + H+ + tetrahydrodipicolinate in the cytosol. LL-2,6-diaminoheptanedioate:2-oxoglutarate aminotransferase (EC 2.6.1.83), encoded by TREAZ_RS04815. KEGG R07613.
- NADPH + H+ + Dihydrodipicolinate → NADP + tetrahydrodipicolinate in the cytosol. 2,3,4,5-Tetrahydrodipicolinate:NADP+ oxidoreductase (EC 1.3.1.26), no gene assigned. KEGG R04199.
- ATP + meso-2,6-Diaminopimelate + UDP-N-acetylmuramoyl-L-alanyl-D-glutamate → ADP + Phosphate + H+ + UDP-N-acetylmuramoyl-L-alanyl-D-gamma-glutamyl-meso-2-6-diaminopimelate in the cytosol. UDP-N-acetylmuramoyl-L-alanyl-D-glutamate:(L)-meso-2,6-diaminoheptanedioate gamma-ligase (ADP-forming) (EC 6.3.2.13), no gene assigned. KEGG R02788.
- ATP + Ala-Ala + UDP-N-acetylmuramoyl-L-alanyl-D-gamma-glutamyl-meso-2-6-diaminopimelate → ADP + Phosphate + H+ + UDP-N-acetylmuramoyl-L-alanyl-D-glutamyl-6-carboxy-L-lysyl-D-alanyl- D-alanine in the cytosol. UDP-N-acetylmuramoyl-L-alanyl-D-glutamyl-meso-2,6-diaminoheptanedioate:D-alanyl-D-alanine ligase(ADP-forming) (EC 6.3.2.10, 6.3.2.15), no gene assigned. KEGG R04617.

Genes: TREAZ_RS04820, TREAZ_RS04815